KBase model GCF_000008045.1: Pentose phosphate pathway
Organism: Rickettsia typhi str. Wilmington
6 reactions and 1 gene.
The model file names no subsystems; reactions are grouped by the subsystem or pathway that their identifiers have in BiGG, VMH, KEGG or MetaCyc, so a group may be only a fragment of its pathway.

1. sedoheptulose-7-phosphate:D-glyceraldehyde-3-phosphate glyceronetransferase (rxn01333_c0), EC 2.2.1.2
   D-fructose-6-phosphate + D-Erythrose4-phosphate -> Glyceraldehyde3-phosphate + Sedoheptulose7-phosphate  (cytosol)

2. Sedoheptulose-7-phosphate:D-glyceraldehyde-3-phosphate glycolaldehyde transferase (rxn01200_c0), EC 2.2.1.1
   Glyceraldehyde3-phosphate + Sedoheptulose7-phosphate -> ribose-5-phosphate + D-Xylulose5-phosphate  (cytosol)

3. D-ribose-5-phosphate aldose-ketose-isomerase (rxn00777_c0), EC 5.3.1.6
   ribose-5-phosphate <-> D-Ribulose5-phosphate  (cytosol)
   Genes: RT_RS01440

4. D-Ribulose-5-phosphate 3-epimerase (rxn01116_c0), EC 5.1.3.1
   D-Ribulose5-phosphate -> D-Xylulose5-phosphate  (cytosol)

5. D-Xylulose 5-phosphate D-glyceraldehyde-3-phosphate-lyase (adding phosphate; acetyl-phosphate-forming) (rxn01187_c0), EC 4.1.2.22, 4.1.2.9
   Phosphate + D-Xylulose5-phosphate -> H2O + Glyceraldehyde3-phosphate + Acetylphosphate  (cytosol)

6. ATP:D-ribose-5-phosphate diphosphotransferase (rxn00770_c0), EC 2.7.6.1
   ATP + ribose-5-phosphate -> AMP + H+ + PRPP  (cytosol)